A KEGG organism pathway
Organism: Wolbachia endosymbiont of Delia radicum (Prokaryotes > Bacteria > Alphaproteobacteria > Wolbachia)
Genes are placed on KEGG's reference pathway by orthology. The organism may not use every step.

[Reaction sequence 1]
1) Oxaloacetate + Acetyl-CoA => Citrate. Citrate + CoA <=> Acetyl-CoA + H2O + Oxaloacetate (R00351, EC 2.3.3.1). Catalysed by citrate synthase: L2227_04940.
2) Citrate => Isocitrate. Citrate <=> cis-Aconitate + H2O (R01325, EC 4.2.1.3). Catalysed by aconitate hydratase A / 2-methylisocitrate dehydratase: acnA (L2227_06080). Then: Isocitrate <=> cis-Aconitate + H2O (R01900, EC 4.2.1.3). Catalysed by aconitate hydratase A / 2-methylisocitrate dehydratase: acnA. Alternatively: Citrate <=> Isocitrate (R01324, EC 4.2.1.3). Catalysed by aconitate hydratase A / 2-methylisocitrate dehydratase: acnA.
3) Isocitrate => 2-Oxoglutarate. Isocitrate + NADP+ <=> Oxalosuccinate + NADPH + H+ (R01899, EC 1.1.1.42). Catalysed by isocitrate dehydrogenase: icd (L2227_07380). Then: Oxalosuccinate <=> 2-Oxoglutarate + CO2 (R00268, EC 1.1.1.42). Catalysed by isocitrate dehydrogenase: icd. Alternatively: Isocitrate + NADP+ <=> 2-Oxoglutarate + CO2 + NADPH + H+ (R00267, EC 1.1.1.42). Catalysed by isocitrate dehydrogenase: icd.

[Reaction sequence 2 (genes listed for only part of it)]
1) L-Aspartate => 4-Phospho-L-aspartate. ATP + L-Aspartate <=> ADP + 4-Phospho-L-aspartate (R00480, EC 2.7.2.4). Catalysed by aspartate kinase: L2227_05720.
2) 4-Phospho-L-aspartate => L-Aspartate 4-semialdehyde. L-Aspartate 4-semialdehyde + Orthophosphate + NADP+ <=> 4-Phospho-L-aspartate + NADPH + H+ (R02291, EC 1.2.1.11). Catalysed by aspartate-semialdehyde dehydrogenase: L2227_06465.
3) L-Aspartate 4-semialdehyde => (2S,4S)-4-Hydroxy-2,3,4,5-tetrahydrodipicolinate. L-Aspartate 4-semialdehyde + Pyruvate <=> (2S,4S)-4-Hydroxy-2,3,4,5-tetrahydrodipicolinate + H2O (R10147, EC 4.3.3.7). Catalysed by 4-hydroxy-tetrahydrodipicolinate synthase: dapA (L2227_07445).
4) (2S,4S)-4-Hydroxy-2,3,4,5-tetrahydrodipicolinate => 2,3,4,5-Tetrahydrodipicolinate. 2,3,4,5-Tetrahydrodipicolinate + NAD+ + H2O <=> (2S,4S)-4-Hydroxy-2,3,4,5-tetrahydrodipicolinate + NADH + H+ (R04198, EC 1.17.1.8). Catalysed by 4-hydroxy-tetrahydrodipicolinate reductase: dapB (L2227_01780). Alternatively: 2,3,4,5-Tetrahydrodipicolinate + NADP+ + H2O <=> (2S,4S)-4-Hydroxy-2,3,4,5-tetrahydrodipicolinate + NADPH + H+ (R04199, EC 1.17.1.8). Catalysed by 4-hydroxy-tetrahydrodipicolinate reductase: dapB.
5) 2,3,4,5-Tetrahydrodipicolinate => N-Succinyl-2-L-amino-6-oxoheptanedioate. Succinyl-CoA + 2,3,4,5-Tetrahydrodipicolinate + H2O <=> CoA + N-Succinyl-2-L-amino-6-oxoheptanedioate (R04365, EC 2.3.1.117). Catalysed by 2,3,4,5-tetrahydropyridine-2,6-dicarboxylate N-succinyltransferase: dapD (L2227_03270).
6) N-Succinyl-2-L-amino-6-oxoheptanedioate => N-Succinyl-LL-2,6-diaminoheptanedioate. N-Succinyl-LL-2,6-diaminoheptanedioate + 2-Oxoglutarate <=> N-Succinyl-2-L-amino-6-oxoheptanedioate + L-Glutamate (R04475, EC 2.6.1.17). Catalysed by acetylornithine/N-succinyldiaminopimelate aminotransferase: L2227_03155, L2227_04355.
7) N-Succinyl-LL-2,6-diaminoheptanedioate => LL-2,6-Diaminoheptanedioate. N-Succinyl-LL-2,6-diaminoheptanedioate + H2O <=> Succinate + LL-2,6-Diaminoheptanedioate (R02734, EC 3.5.1.18). Catalysed by succinyl-diaminopimelate desuccinylase: dapE (L2227_07390).
8) LL-2,6-Diaminoheptanedioate <=> meso-2,6-Diaminoheptanedioate (R02735, EC 5.1.1.7). Catalysed by diaminopimelate epimerase: dapF (L2227_05995).
9) meso-2,6-Diaminoheptanedioate => L-Lysine. Reaction R00451. No gene is listed for this step.

[Reaction sequence 3 (genes listed for only part of it)]
1) Glycerone phosphate <=> D-Glyceraldehyde 3-phosphate. D-Glyceraldehyde 3-phosphate <=> Glycerone phosphate (R01015, EC 5.3.1.1). Catalysed by triosephosphate isomerase (TIM): L2227_04865.
2) D-Glyceraldehyde 3-phosphate <=> 3-Phospho-D-glyceroyl phosphate. D-Glyceraldehyde 3-phosphate + Orthophosphate + NAD+ <=> 3-Phospho-D-glyceroyl phosphate + NADH + H+ (R01061, EC 1.2.1.12). Catalysed by glyceraldehyde 3-phosphate dehydrogenase (phosphorylating): L2227_01030.
3) 3-Phospho-D-glyceroyl phosphate <=> 3-Phospho-D-glycerate. ATP + 3-Phospho-D-glycerate <=> ADP + 3-Phospho-D-glyceroyl phosphate (R01512, EC 2.7.2.3). Catalysed by phosphoglycerate kinase: L2227_06285.
4) 3-Phospho-D-glycerate <=> 2-Phospho-D-glycerate. 2-Phospho-D-glycerate <=> 3-Phospho-D-glycerate (R01518, EC 5.4.2.12). Catalysed by 2,3-bisphosphoglycerate-independent phosphoglycerate mutase: gpmI (L2227_00480).
5) 2-Phospho-D-glycerate <=> Phosphoenolpyruvate. 2-Phospho-D-glycerate <=> Phosphoenolpyruvate + H2O (R00658, EC 4.2.1.11). Catalysed by enolase 1/2/3: eno (L2227_02290).
6) Phosphoenolpyruvate => Pyruvate. Reaction R00200. No gene is listed for this step.

[Reaction sequence 4 (genes listed for only part of it)]
1) D-Fructose 6-phosphate + D-Glyceraldehyde 3-phosphate <=> D-Erythrose 4-phosphate + D-Xylulose 5-phosphate (R01067, EC 2.2.1.1). Catalysed by transketolase: tkt (L2227_00725).
2) D-Erythrose 4-phosphate + D-Fructose 6-phosphate <=> Sedoheptulose 7-phosphate + D-Glyceraldehyde 3-phosphate. Sedoheptulose 7-phosphate + D-Glyceraldehyde 3-phosphate <=> D-Erythrose 4-phosphate + D-Fructose 6-phosphate (R08575, EC 2.2.1.2). Catalysed by transaldolase: fsa (L2227_03100).
3) Sedoheptulose 7-phosphate + D-Glyceraldehyde 3-phosphate <=> D-Ribose 5-phosphate + D-Xylulose 5-phosphate (R01641, EC 2.2.1.1). Catalysed by transketolase: tkt.
4) D-Xylulose 5-phosphate <=> D-Ribulose 5-phosphate. D-Ribulose 5-phosphate <=> D-Xylulose 5-phosphate (R01529, EC 5.1.3.1). Catalysed by ribulose-phosphate 3-epimerase: rpe (L2227_03260).
5) D-Ribulose 5-phosphate <=> D-Ribose 5-phosphate. Reaction R01056. No gene is listed for this step.

[Further reactions]
L-Cystathionine => L-Homocysteine. L-Cystathionine + H2O <=> L-Homocysteine + Ammonia + Pyruvate (R01286, EC 4.4.1.13). Catalysed by cysteine-S-conjugate beta-lyase: metC (L2227_06150).
N-Acetyl-L-glutamate => N-Acetyl-L-glutamate 5-phosphate. ATP + N-Acetyl-L-glutamate <=> ADP + N-Acetyl-L-glutamate 5-phosphate (R02649, EC 2.7.2.8). Catalysed by acetylglutamate kinase: argB (L2227_07285).
N-Acetyl-L-glutamate 5-semialdehyde => N-Acetylornithine. N-Acetylornithine + 2-Oxoglutarate <=> N-Acetyl-L-glutamate 5-semialdehyde + L-Glutamate (R02283, EC 2.6.1.11). Catalysed by acetylornithine/N-succinyldiaminopimelate aminotransferase: L2227_03155, L2227_04355.
L-Methionine => S-Adenosyl-L-methionine. Orthophosphate + Diphosphate + S-Adenosyl-L-methionine <=> ATP + L-Methionine + H2O (R00177, EC 2.5.1.6). Catalysed by S-adenosylmethionine synthetase: metK (L2227_03445).
D-Fructose 1,6-bisphosphate <=> D-Glyceraldehyde 3-phosphate. D-Fructose 1,6-bisphosphate <=> Glycerone phosphate + D-Glyceraldehyde 3-phosphate (R01068, EC 4.1.2.13). Catalysed by fructose-bisphosphate aldolase, class I: L2227_04560.
Phenylpyruvate => L-Phenylalanine. L-Phenylalanine + 2-Oxoglutarate <=> Phenylpyruvate + L-Glutamate (R00694, EC 2.6.1.1). Catalysed by aspartate aminotransferase: L2227_05385.
3-(4-Hydroxyphenyl)pyruvate => L-Tyrosine. L-Tyrosine + 2-Oxoglutarate <=> 3-(4-Hydroxyphenyl)pyruvate + L-Glutamate (R00734, EC 2.6.1.1). Catalysed by aspartate aminotransferase: L2227_05385.
D-Ribose 5-phosphate => 5-Phospho-alpha-D-ribose 1-diphosphate. ATP + D-Ribose 5-phosphate <=> AMP + 5-Phospho-alpha-D-ribose 1-diphosphate (R01049, EC 2.7.6.1). Catalysed by ribose-phosphate pyrophosphokinase: L2227_04625.
L-Aspartate <=> Oxaloacetate. L-Aspartate + 2-Oxoglutarate <=> Oxaloacetate + L-Glutamate (R00355, EC 2.6.1.1). Catalysed by aspartate aminotransferase: L2227_05385.
L-Glutamate => L-Glutamine. ATP + L-Glutamate + Ammonia <=> ADP + Orthophosphate + L-Glutamine (R00253, EC 6.3.1.2). Catalysed by glutamine synthetase: L2227_06955.
L-Threonine <=> Glycine. L-Threonine <=> Glycine + Acetaldehyde (R00751, EC 4.1.2.48). Catalysed by threonine aldolase: L2227_01870, L2227_01875, L2227_02875, L2227_02880.
Glycine <=> L-Serine. 5,10-Methylenetetrahydrofolate + Glycine + H2O <=> Tetrahydrofolate + L-Serine (R00945, EC 2.1.2.1). Catalysed by glycine hydroxymethyltransferase: L2227_05360.

Name of this pathway: Biosynthesis of amino acids - Wolbachia endosymbiont of Delia radicum
KEGG pathway wej01230
Class: Pathway map

[Modules complete in this genome]
Citrate cycle, first carbon oxidation, oxaloacetate => 2-oxoglutarate (M00010)
PRPP biosynthesis, ribose-5P => PRPP (M00005)
